# O-Antigen nucleotide sugar biosynthesis - Streptococcus sp. KHUD_015
KEGG pathway stku00541
Organism: Streptococcus sp. KHUD_015
Projected from a reference pathway through KEGG orthologs, so not all of it need apply to this organism.
Only part of this genome's gene assignments is listed here.
Class: Metabolism > Glycan biosynthesis and metabolism

## Reactions
- N-Acetyl-alpha-D-glucosamine 1-phosphate => UDP-N-acetyl-alpha-D-glucosamine. UTP + N-Acetyl-alpha-D-glucosamine 1-phosphate <=> Diphosphate + UDP-N-acetyl-alpha-D-glucosamine (R00416, EC 2.7.7.23). Catalysed by bifunctional UDP-N-acetylglucosamine pyrophosphorylase / glucosamine-1-phosphate N-acetyltransferase: glmU (ACORHU_03860).
